One subsystem of Lactobacillus rennini DSM 20253 (Tjmoutinho/Lactobacillus), a genome-scale metabolic model of Loigolactobacillus rennini DSM 20253: 15 reactions and 5 genes.
The model file names no subsystems; reactions are grouped by the subsystem or pathway that their identifiers have in BiGG, VMH, KEGG or MetaCyc, so a group may be only a fragment of its pathway.

1. L-Glutamate:tRNA(Glu) ligase (AMP-forming), EC 6.1.1.17, 6.1.1.24
   ATP + L-Glutamate + tRNA-Glu => PPi + AMP + H+ + L-Glutamyl-tRNA-Glu  (cytosol)
   Genes: 1423796_._3_._peg_._1912 or 1423796_._3_._peg_._2284

2. Coproporphyrinogen:oxygen oxidoreductase(decarboxylating), EC 1.3.3.3
   O2 + 2 H+ + CoproporphyrinogenIII <=> 2 H2O + 2 CO2 + ProtoporphyrinogenIX  (cytosol)
   Genes: 1423796_._3_._peg_._1122

3. protoheme ferro-lyase (protoporphyrin-forming), EC 4.99.1.1
   Protoporphyrin + Fe2+ <=> Heme + 2 H+  (cytosol)
   Genes: 1423796_._3_._peg_._1170

4. Protoporphyrinogen-IX:oxygen oxidoreductase, EC 1.3.3.4
   6 H2O + 2 Protoporphyrin => 3 O2 + 2 ProtoporphyrinogenIX  (cytosol)

5. Uroporphyrinogen-III carboxy-lyase, EC 4.1.1.37
   4 CO2 + CoproporphyrinogenIII => 4 H+ + UroporphyrinogenIII  (cytosol)

6. S-Adenosyl-L-methionine:uroporphyrin-III C-methyltransferase, EC 2.1.1.107
   2 S-Adenosyl-L-methionine + UroporphyrinogenIII => 2 S-Adenosyl-homocysteine + H+ + Precorrin 2  (cytosol)

7. S-Adenosyl-L-methionine:uroporphyrin-III C-methyltransferase, EC 1.3.1.76
   NAD + Precorrin 2 => NADH + 2 H+ + Sirohydrochlorin  (cytosol)

8. S-Adenosyl-L-methionine:uroporphyrin-III C-methyltransferase, EC 4.99.1.4
   Sirohydrochlorin + Fe2+ => 2 H+ + Siroheme  (cytosol)

9. Nicotinate-nucleotide:dimethylbenzimidazole phospho-D-ribosyltransferase, EC 2.4.2.21
   Nicotinate ribonucleotide + Dimethylbenzimidazole => H+ + Niacin + alpha-Ribazole 5'-phosphate  (cytosol)

10. alpha-ribazole 5-phosphate phosphatase, EC 3.1.3.73
   H2O + alpha-Ribazole 5'-phosphate => Phosphate + alpha-Ribazole  (cytosol)

11. Adenosylcobalamin 5'-phosphate synthase, EC 2.7.8.26
   alpha-Ribazole + Adenosylcobinamide-GDP => H+ + GMP + Calomide  (cytosol)

12. ATP:cobinamide Cobeta-adenosyltransferase, EC 2.5.1.17
   ATP + H+ + Cobinamide => Triphosphate + Adenosyl cobinamide  (cytosol)

13. Adenosyl cobinamide kinase, EC 2.7.1.156
   ATP + Adenosyl cobinamide <=> ADP + H+ + Adenosyl cobinamide phosphate  (cytosol)
   Genes: 1423796_._3_._peg_._1797

14. rxn04413, EC 2.7.1.156
   GTP + Adenosyl cobinamide <=> GDP + H+ + Adenosyl cobinamide phosphate  (cytosol)
   Genes: 1423796_._3_._peg_._1797

15. Adenosyl cobinamide phosphate guanyltransferase, EC 2.7.7.62
   GTP + Adenosyl cobinamide phosphate => PPi + H+ + Adenosylcobinamide-GDP  (cytosol)

Subsystem: Porphyrin and chlorophyll metabolism